Path2Models BMID000000141304: Streptomycin biosynthesis
Organism: Escherichia coli (strain K12 / DH10B)
7 reactions and 9 genes.
The model assigns no subsystems; reactions are grouped by the KEGG pathway of their KEGG reaction, so a group may be only a fragment of its pathway. Arrows are two-way because the pipeline did not curate directions.

1. ATP:D-glucose 6-phosphotransferase (MNXR2720_i), EC 2.7.1.1, 2.7.1.2
   H(+) + beta-D-glucose 6-phosphate(2-) + ADP ⇌ ATP + D-glucopyranose  (intracellular)
   Genes: ECDH10B_2553

2. 1D-myo-Inositol 3-phosphate phosphohydrolase (MNXR3546_i), EC 3.1.3.25
   H2O + 1D-myo-inositol 3-phosphate(2-) ⇌ myo-inositol + phosphate  (intracellular)
   Genes: ECDH10B_2700

3. dTDP-6-deoxy-L-talose:NADP+ 4-oxidoreductase (MNXR19172_i), EC 1.1.1.133, 1.1.1.134
   H(+) + dTDP-4-dehydro-6-deoxy-L-mannose(2-) + NADPH ⇌ NADP(+) + dTDP-6-deoxy-beta-L-mannose  (intracellular)
   Genes: ECDH10B_2190

4. dTDP-4-dehydro-6-deoxy-D-glucose 3,5-epimerase (MNXR20325_i), EC 5.1.3.13
   dTDP-4-dehydro-6-deoxy-L-mannose(2-) ⇌ dTDP-4-dehydro-6-deoxy-alpha-D-glucose  (intracellular)
   Genes: ECDH10B_2188

5. dTDPglucose 4,6-hydro-lyase (MNXR5009_i), EC 4.2.1.46
   H2O + dTDP-4-dehydro-6-deoxy-alpha-D-glucose ⇌ dTDP-alpha-D-glucose  (intracellular)
   Genes: ECDH10B_2191 or ECDH10B_3977

6. dTTP:alpha-D-glucose-1-phosphate thymidylyltransferase (MNXR31449_i), EC 2.7.7.24, 2.7.7.33
   H(+) + diphosphate(3-) + dTDP-alpha-D-glucose ⇌ H(+) + dTTP(3-) + alpha-D-glucose 1-phosphate(2-)  (intracellular)
   Genes: ECDH10B_2189 or ECDH10B_3978

7. alpha-D-Glucose 1-phosphate 1,6-phosphomutase (MNXR53829_i), EC 5.4.2.2, 5.4.2.5
   beta-D-glucose 6-phosphate(2-) ⇌ alpha-D-glucose 1-phosphate(2-)  (intracellular)
   Genes: ECDH10B_0753